output_orthofinder_from_CFT073 (PaulineGHG/aucomana): L-lysine biosynthesis I
Organism: an organism or community that the file does not name
8 reactions and 10 genes.

1. Aspartate-semialdehyde dehydrogenase
   NADP+ + L-aspartate 4-semialdehyde + phosphate <-> L-aspartyl-4-phosphate + NADPH + H+  (cytosol)
   Genes: LF82_0161

2. Lysine-sensitive aspartokinase III
   L-aspartate + ATP -> L-aspartyl-4-phosphate + ADP  (cytosol)
   Genes: (LF82_2259) or (LF82_1239)

3. Dihydrodipicolinate synthase
   pyruvate + L-aspartate 4-semialdehyde -> (2S,4S)-4-hydroxy-2,3,4,5-tetrahydrodipicolinate + H2O + H+  (cytosol)
   Genes: (LF82_0437) or (LF82_077)

4. Dihydrodipicolinate reductase
   (2S,4S)-4-hydroxy-2,3,4,5-tetrahydrodipicolinate + NAD(P)H + H+ -> (S)-2,3,4,5-tetrahydrodipicolinate + NAD(P)+ + H2O  (cytosol)
   Genes: LF82_0438

5. 2,3,4,5-tetrahydropyridine-2,6-dicarboxylate N-succinyltransferase
   H2O + succinyl-CoA + (S)-2,3,4,5-tetrahydrodipicolinate -> N-succinyl-2-amino-6-ketopimelate + CoA  (cytosol)
   Genes: LF82_0439

6. Succinyl-diaminopimelate desuccinylase
   H2O + N-succinyl-L,L-2,6-diaminopimelate -> L,L-diaminopimelate + succinate  (cytosol)
   Genes: LF82_0440

7. Diaminopimelate epimerase
   L,L-diaminopimelate <-> meso-diaminopimelate  (cytosol)
   Genes: LF82_0441

8. Diaminopimelate decarboxylase
   meso-diaminopimelate + H+ -> L-lysine + CO2  (cytosol)
   Genes: LF82_1238

Genes: LF82_0161, LF82_2259, LF82_1239, LF82_1238, LF82_0441, LF82_0437, LF82_077, LF82_0438, LF82_0440, LF82_0439